One subsystem of Path2Models BMID000000142296, a genome-scale metabolic model of Streptococcus suis SS12: 6 reactions and 10 genes.
The model assigns no subsystems; reactions are grouped by the KEGG pathway of their KEGG reaction, so a group may be only a fragment of its pathway. Arrows are two-way because the pipeline did not curate directions.

1. Acetyl-CoA:acetyl-CoA C-acetyltransferase, EC 2.3.1.16, 2.3.1.9
   CoA + acetoacetyl-CoA(4-) <=> 2 acetyl-CoA(4-)  (intracellular)
   Genes: SSU12_1588

2. Acetyl-CoA:carbon-dioxide ligase (ADP-forming), EC 6.4.1.2
   H(+) + malonyl-CoA(5-) + ADP + phosphate <=> acetyl-CoA(4-) + ATP + bicarbonate  (intracellular)
   Genes: SSU12_1734 or SSU12_1735 or SSU12_1736 or SSU12_1738

3. ATP:propanoate phosphotransferase, EC 2.7.2.1, 2.7.2.15
   ATP + propionate <=> propanoyl phosphate + ADP  (intracellular)
   Genes: SSU12_0134

4. propanoyl-CoA:phosphate propanoyltransferase, EC 2.3.1.8, 2.3.1.n10
   CoA + propanoyl phosphate <=> propionyl-CoA(4-) + phosphate  (intracellular)
   Genes: SSU12_0977

5. propanoyl-CoA:formate C-propanoyltransferase, EC 2.3.1.54
   formate + propionyl-CoA(4-) <=> CoA + 2-oxobutanoate  (intracellular)
   Genes: SSU12_0194 or SSU12_0664

6. 2-Hydroxybutyrate:NAD+ oxidoreductase, EC 1.1.1.27
   H(+) + NADH(2-) + 2-oxobutanoate <=> 2-hydroxybutyrate + NAD(+)  (intracellular)
   Genes: SSU12_0991

Subsystem: Propanoate metabolism